One subsystem of EMBL GEMs Pseudomonas fluorescens F113, a genome-scale metabolic model of Pseudomonas fluorescens F113: 12 reactions and 8 genes.
The model file names no subsystems; reactions are grouped by the subsystem or pathway that their identifiers have in BiGG, VMH, KEGG or MetaCyc, so a group may be only a fragment of its pathway.

1. Murein D,D-carboxypeptidase (murein5p3p) (periplasm), EC 3.4.16.4
   H2O + Two linked disacharide pentapeptide and tripeptide murein units (uncrosslinked, middle of chain) → D-Alanine + Two linked disacharide tetrapeptide and tripeptide murein units (uncrosslinked, middle of chain)  (periplasm)
   Genes: WP_014339403.1 or WP_014340374.1

2. Murein L,D-carboxypeptidase (murein4p3p) (periplasm), EC 3.4.17.13
   H2O + Two linked disacharide tetrapeptide and tripeptide murein units (uncrosslinked, middle of chain) → D-Alanine + Two linked disacharide tripeptide murein units (uncrosslinked, middle of chain)  (periplasm)

3. Murein polymerizing transglycosylase
   2 Undecaprenyl-diphospho-N-acetylmuramoyl-(N-acetylglucosamine)-L-ala-D-glu-meso-2,6-diaminopimeloyl-D-ala-D-ala [cytosol] → 2 H+ [cytosol] + 2 Undecaprenyl diphosphate [cytosol] + Two linked disacharide pentapeptide murein units (uncrosslinked, middle of chain) [periplasm]
   Genes: WP_041475675.1 or WP_041476148.1 or (WP_014340282.1 and WP_041475675.1) or (WP_014340282.1 and WP_041476148.1)

4. Murein crosslinking transpeptidase 1A:(A2pm->D-ala) (periplasm)
   Two linked disacharide pentapeptide murein units (uncrosslinked, middle of chain) → D-Alanine + Two disacharide linked murein units, pentapeptide crosslinked tetrapeptide (A2pm->D-ala) (middle of chain)  (periplasm)
   Genes: WP_014340070.1 or WP_014340378.1 or WP_041475675.1 or WP_041476148.1

5. Murein D,D-carboxypeptidase (murein5px4p) (periplasm), EC 3.4.16.4
   H2O + Two disacharide linked murein units, pentapeptide crosslinked tetrapeptide (A2pm->D-ala) (middle of chain) → D-Alanine + Two disacharide linked murein units, tetrapeptide corsslinked tetrapeptide (A2pm->D-ala) (middle of chain)  (periplasm)
   Genes: WP_014339403.1 or WP_014340374.1

6. Murein L,D-carboxypeptidase (murein5px4p) (periplasm), EC 3.4.17.13
   H2O + Two disacharide linked murein units, pentapeptide crosslinked tetrapeptide (A2pm->D-ala) (middle of chain) → D-Alanyl-D-alanine + Two disacharide linked murein units, tripeptide crosslinked tetrapeptide (A2pm->D-ala) (middle of chain)  (periplasm)

7. Murein crosslinking transpeptidase 1B:(A2pm->A2pm) (periplasm)
   Two linked disacharide pentapeptide murein units (uncrosslinked, middle of chain) → D-Alanyl-D-alanine + Two disacharide linked murein units, pentapeptide corsslinked tripeptide (A2pm->A2pm) (middle of chain)  (periplasm)
   Genes: WP_041475675.1 or WP_041476148.1

8. Murein D,D-carboxypeptidase (murein5p5p) (periplasm), EC 3.4.16.4
   H2O + Two linked disacharide pentapeptide murein units (uncrosslinked, middle of chain) → D-Alanine + Two linked disacharide pentapeptide and tetrapeptide murein units (uncrosslinked, middle of chain)  (periplasm)
   Genes: WP_014339403.1 or WP_014340374.1

9. Murein D,D-carboxypeptidase (murein5p4p) (periplasm), EC 3.4.16.4
   H2O + Two linked disacharide pentapeptide and tetrapeptide murein units (uncrosslinked, middle of chain) → D-Alanine + Two linked disacharide tetrapeptide murein units (uncrosslinked, middle of chain)  (periplasm)
   Genes: WP_014339403.1 or WP_014340374.1

10. Murein polymerizing transglycosylase 2 (three linked units)
   Undecaprenyl-diphospho-N-acetylmuramoyl-(N-acetylglucosamine)-L-ala-D-glu-meso-2,6-diaminopimeloyl-D-ala-D-ala [cytosol] + Two linked disacharide pentapeptide murein units (uncrosslinked, middle of chain) [periplasm] → H+ [cytosol] + Undecaprenyl diphosphate [cytosol] + Three linked disacharide pentapeptide murein units (uncrosslinked, middle of chain) [periplasm]
   Genes: WP_014340684.1 or WP_041475675.1 or WP_041476148.1 or (WP_014340282.1 and WP_041475675.1) or (WP_014340282.1 and WP_041476148.1)

11. Murein crosslinking transpeptidase 1A:(A2pm->D-ala) (periplasm)
   Three linked disacharide pentapeptide murein units (uncrosslinked, middle of chain) → 2 D-Alanine + Three disacharide linked murein units (pentapeptide crosslinked tetrapeptide (A2pm->D-ala) tetrapeptide corsslinked tetrapeptide (A2pm->D-ala)) (middle of chain)  (periplasm)
   Genes: WP_014340070.1 or WP_014340378.1 or WP_041475675.1 or WP_041476148.1

12. Murein D,D-carboxypeptidase (murein5px4px4p) (periplasm), EC 3.4.16.4
   H2O + Three disacharide linked murein units (pentapeptide crosslinked tetrapeptide (A2pm->D-ala) tetrapeptide corsslinked tetrapeptide (A2pm->D-ala)) (middle of chain) → D-Alanine + Three disacharide linked murein units (tetrapeptide crosslinked tetrapeptide (A2pm->D-ala) & tetrapeptide corsslinked tetrapeptide (A2pm->D-ala)) (middle of chain)  (periplasm)
   Genes: WP_014339403.1 or WP_014340374.1

Genes: WP_014340070.1, WP_014340378.1, WP_041475675.1, WP_041476148.1, WP_014339403.1, WP_014340374.1, WP_014340282.1, WP_014340684.1

Subsystem: Murein Biosynthesis